One subsystem of AGORA2 Salmonella enterica subsp enterica serovar Enteritidis str 642044 8 1, a genome-scale metabolic model of Salmonella enterica subsp enterica serovar Enteritidis str 642044 8 1, version 2.01: 3 reactions and 2 genes.

- Glycodeoxycholic Acid + H2O => deoxycholic acid + Glycine + H+ in the periplasm. Glycodeoxycholate hydrolysis by bile salt hydrolase (EC 3.5.1.24), periplasmatic, no gene assigned.
- 3alpha,7alpha,12alpha,24-Tetrahydroxy-5beta-cholestanoyl-CoA + NAD+ <=> 3alpha,7alpha,12alpha-trihydroxy-24-oxo-5beta-cholestan-26-oyl-CoA(4-) + H+ + NADH in the cytosol. rxn03289, encoded by SEEE4441_RS26065 or SEEE4441_RS25865.
- H2O + Taurodeoxycholic acid => deoxycholic acid + Taurine in the periplasm. Taurodeoxycholate hydrolysis by bile salt hydrolase (EC 3.5.1.24), periplasmatic, no gene assigned.

Subsystem: Bile acid metabolism